# Glutathione metabolism - Mycobacterium marinum E11
KEGG pathway mmae00480
Organism: Mycobacterium marinum E11 (Prokaryotes > Bacteria > Actinomycetota > Mycobacterium)
The steps and any description are KEGG's general ones. This genome's genes are matched to them by orthology.
Class: Metabolism > Metabolism of other amino acids

[Reactions]
L-Glutamate => gamma-L-Glutamyl-L-cysteine. ATP + L-Glutamate + L-Cysteine <=> ADP + Orthophosphate + gamma-L-Glutamyl-L-cysteine (R00894, EC 6.3.2.2). Catalysed by glutamate---cysteine ligase: gshA (MMARE11_50380); glutamate---cysteine ligase / carboxylate-amine ligase: MMARE11_06980, gcs2 (MMARE11_48300).
5-Oxoproline => L-Glutamate. ATP + 5-Oxoproline + 2 H2O <=> ADP + Orthophosphate + L-Glutamate (R00251, EC 3.5.2.9). Catalysed by 5-oxoprolinase (ATP-hydrolysing) subunit A: lamB (MMARE11_48910).
Glutathione => Cys-Gly + L-Glutamate. Glutathione + H2O <=> Cys-Gly + L-Glutamate (R00494, EC 3.4.19.13). Catalysed by gamma-glutamyltranspeptidase / glutathione hydrolase: ggtB (MMARE11_36200), ggtA (MMARE11_47300).
Cys-Gly => Glycine + L-Cysteine. Cys-Gly + H2O <=> L-Cysteine + Glycine (R00899, EC 3.4.11.1, 3.4.11.2). Catalysed by leucyl aminopeptidase: pepB (MMARE11_31600); aminopeptidase N: pepN (MMARE11_37000).
Glutathione + L-Amino acid => (5-L-Glutamyl)-L-amino acid + Cys-Gly. Glutathione + L-Amino acid <=> Cys-Gly + (5-L-Glutamyl)-L-amino acid (R01262, EC 2.3.2.2). Catalysed by gamma-glutamyltranspeptidase / glutathione hydrolase: ggtB, ggtA.
R-S-Glutathione => R-S-Cysteinylglycine + L-Glutamate. R-S-Glutathione + H2O <=> R-S-Cysteinylglycine + L-Glutamate (R03916, EC 2.3.2.2). Catalysed by gamma-glutamyltranspeptidase / glutathione hydrolase: ggtB, ggtA.
R-S-Cysteinylglycine => S-Substituted L-cysteine + Glycine. R-S-Cysteinylglycine + H2O <=> S-Substituted L-cysteine + Glycine (R04951, EC 3.4.11.1, 3.4.11.2). Catalysed by leucyl aminopeptidase: pepB; aminopeptidase N: pepN.
NADP+ => NADPH. Isocitrate + NADP+ <=> 2-Oxoglutarate + CO2 + NADPH + H+ (R00267, EC 1.1.1.42). Catalysed by isocitrate dehydrogenase: icd2 (MMARE11_01450), icd1 (MMARE11_11460).
NADP+ => NADPH. 6-Phospho-D-gluconate + NADP+ <=> D-Ribulose 5-phosphate + CO2 + NADPH + H+ (R01528, EC 1.1.1.44). Catalysed by 6-phosphogluconate dehydrogenase: gnd1 (MMARE11_26390), gnd2 (MMARE11_41570).
NADP+ => NADPH. beta-D-Glucose 6-phosphate + NADP+ <=> D-Glucono-1,5-lactone 6-phosphate + NADPH + H+ (R02736, EC 1.1.1.363, 1.1.1.49). Catalysed by glucose-6-phosphate 1-dehydrogenase: zwf2 (MMARE11_21740), zwf1 (MMARE11_41580).
Putrescine => Spermidine. S-Adenosylmethioninamine + Putrescine <=> 5'-Methylthioadenosine + Spermidine (R01920, EC 2.5.1.16). Catalysed by spermidine synthase: speE (MMARE11_20450).
Cadaverine => Aminopropylcadaverine. S-Adenosylmethioninamine + Cadaverine <=> 5'-Methylthioadenosine + Aminopropylcadaverine (R08359, EC 2.5.1.16). Catalysed by spermidine synthase: speE.

[Compounds on the reference map, across all species]
NADPH; NADP+; Acetyl-CoA; L-Glutamate; Glycine; Glutathione; Ascorbate; L-Ornithine; L-Cysteine; Glutathione disulfide; Putrescine; L-Amino acid; Spermidine; gamma-L-Glutamyl-L-cysteine; Spermine; RX; Cys-Gly; Cadaverine; 5-Oxoproline; Trypanothione; R-S-Glutathione; Trypanothione disulfide; Bis-gamma-glutamylcystine; (5-L-Glutamyl)-L-amino acid; Dehydroascorbate; S-Substituted L-cysteine; S-Substituted N-acetyl-L-cysteine; R-S-Cysteinylglycine; Glutathionylspermidine; Glutathionylspermine; Bis(glutathionyl)spermine; Bis(glutathionyl)spermine disulfide; Aminopropylcadaverine; Glutathionylaminopropylcadaverine; Homotrypanothione; Homotrypanothione disulfide; Tryparedoxin; Tryparedoxin disulfide

[Related pathways]
Arginine biosynthesis; Alanine, aspartate and glutamate metabolism; Cysteine and methionine metabolism; Taurine and hypotaurine metabolism; Cyanoamino acid metabolism
